Path2Models BMID000000142824: Pyrimidine metabolism
Organism: Neisseria meningitidis serogroup B (strain M01-240149)
40 reactions and 38 genes.
The model assigns no subsystems; reactions are grouped by the KEGG pathway of their KEGG reaction, so a group may be only a fragment of its pathway. Arrows are two-way because the pipeline did not curate directions.

1. ATP:UMP phosphotransferase (MNXR56029_i), EC 2.7.4.14, 2.7.4.22, 2.7.4.25, 2.7.4.4
   UDP + ADP ⇌ ATP + UMP(2-)  (intracellular)
   Genes: NMBM01240149_2006 or NMBM01240149_0853

2. UMP:diphosphate phospho-alpha-D-ribosyltransferase (MNXR56037_i), EC 2.4.2.9
   uracil + 5-phosphoribosyl diphosphate ⇌ diphosphate(3-) + UMP(2-)  (intracellular)
   Genes: NMBM01240149_1314

3. Orotidine-5'-phosphate:diphosphate phospho-alpha-D-ribosyl-transferase (MNXR55810_i), EC 2.4.2.10
   orotate + 5-phosphoribosyl diphosphate ⇌ diphosphate(3-) + orotidine 5'-phosphate(3-)  (intracellular)
   Genes: NMBM01240149_0315

4. orotidine-5'-phosphate carboxy-lyase (UMP-forming) (MNXR3967_i), EC 4.1.1.23
   H(+) + orotidine 5'-phosphate(3-) ⇌ CO(2) + UMP(2-)  (intracellular)
   Genes: NMBM01240149_1268

5. Uridine 5'-monophosphate phosphohydrolase (MNXR3875_i), EC 3.1.3.1, 3.1.3.2, 3.1.3.25, 3.1.3.31, 3.1.3.5, 3.1.4.16
   H2O + UMP(2-) ⇌ uridine + phosphate  (intracellular)
   Genes: NMBM01240149_0172 or NMBM01240149_0685

6. Uridine triphosphate pyrophosphohydrolase (MNXR3903_i), EC 3.1.3.31, 3.1.4.1, 3.6.1.19, 3.6.1.23, 3.6.1.8, 3.6.1.9
   H(+) + diphosphate(3-) + UMP(2-) ⇌ UTP (3-) + H2O  (intracellular)
   Genes: NMBM01240149_1458

7. UTP:RNA uridylyltransferase (MNXR59158_i), EC 2.7.7.48, 2.7.7.52, 2.7.7.6
   diphosphate(3-) + A 3'-phosphopolynucleotide ⇌ UTP (3-) + A 3'-phosphopolynucleotide  (intracellular)
   Genes: NMBM01240149_0524 or NMBM01240149_1917 or NMBM01240149_1953 or NMBM01240149_1954

8. polyribonucleotide:phosphate uridylyltransferase (MNXR59153_i), EC 2.7.7.8
   UDP + A 3'-phosphopolynucleotide ⇌ A 3'-phosphopolynucleotide + phosphate  (intracellular)
   Genes: NMBM01240149_1330

9. CTP:RNA cytidylyltransferase (DNA-directed) (MNXR59157_i), EC 2.7.7.48, 2.7.7.6
   A 3'-phosphopolynucleotide + CTP(3-) ⇌ diphosphate(3-) + A 3'-phosphopolynucleotide  (intracellular)
   Genes: NMBM01240149_0524 or NMBM01240149_1917 or NMBM01240149_1953 or NMBM01240149_1954

10. polyribonucleotide:phosphate cytidylyltransferase (MNXR59155_i), EC 2.7.7.8
   CDP + A 3'-phosphopolynucleotide ⇌ A 3'-phosphopolynucleotide + phosphate  (intracellular)
   Genes: NMBM01240149_1330

11. Deoxycytidine triphosphate:DNA deoxynucleotidyltransferase (DNA-directed) (MNXR14584_i), EC 2.7.7.7
   diphosphate(3-) + DNA ⇌ dCTP(3-) + DNA  (intracellular)
   Genes: NMBM01240149_0204 or NMBM01240149_0290 or NMBM01240149_0359 or NMBM01240149_0613 or NMBM01240149_0654 or NMBM01240149_0713 or NMBM01240149_0722 or NMBM01240149_1319 or NMBM01240149_1385

12. ATP:dCDP phosphotransferase (MNXR55764_i), EC 2.7.4.6
   H(+) + ATP + dCDP ⇌ dCTP(3-) + ADP  (intracellular)
   Genes: NMBM01240149_0846

13. dCTP aminohydrolase (MNXR1475_i), EC 3.5.4.13, 3.5.4.14
   H(+) + H2O + dCTP(3-) ⇌ NH4(+) + dUTP(3-)  (intracellular)
   Genes: NMBM01240149_1248

14. dUTP nucleotidohydrolase (MNXR1816_i), EC 3.6.1.19, 3.6.1.23
   H2O + dUTP(3-) ⇌ H(+) + diphosphate(3-) + dUMP  (intracellular)
   Genes: NMBM01240149_1197 or NMBM01240149_1458

15. ATP:dUMP phosphotransferase (MNXR56041_i), EC 2.7.4.14, 2.7.4.22, 2.7.4.25, 2.7.4.4, 2.7.4.9, 2.7.4.-
   dUDP + ADP ⇌ dUMP + ATP  (intracellular)
   Genes: NMBM01240149_1423

16. 5,10-Methylenetetrahydrofolate:dUMP C-methyltransferase (MNXR5095_i), EC 2.1.1.45
   (6R)-5,10-methylenetetrahydrofolate + dUMP ⇌ dTMP + dihydrofolate(2-)  (intracellular)
   Genes: NMBM01240149_0478

17. ATP:dTMP phosphotransferase (MNXR55303_i), EC 2.7.4.12, 2.7.4.9
   dTDP + ADP ⇌ dTMP + ATP  (intracellular)
   Genes: NMBM01240149_1423

18. Thymidylate 5'-phosphohydrolase (MNXR3878_i), EC 3.1.3.35, 3.1.3.5
   H2O + dTMP ⇌ thymidine + phosphate  (intracellular)
   Genes: NMBM01240149_0172 or NMBM01240149_0685

19. deoxythymidine triphosphate:DNA deoxynucleotidyltransferase (DNA-directed) (MNXR14585_i), EC 2.7.7.7
   diphosphate(3-) + DNA ⇌ dTTP(3-) + DNA  (intracellular)
   Genes: NMBM01240149_0204 or NMBM01240149_0290 or NMBM01240149_0359 or NMBM01240149_0613 or NMBM01240149_0654 or NMBM01240149_0713 or NMBM01240149_0722 or NMBM01240149_1319 or NMBM01240149_1385

20. ATP:dTDP phosphotransferase (MNXR55761_i), EC 2.7.4.6
   H(+) + dTDP + ATP ⇌ dTTP(3-) + ADP  (intracellular)
   Genes: NMBM01240149_0846

21. ATP:dUDP phosphotransferase (MNXR55763_i), EC 2.7.4.6
   H(+) + ATP + dUDP ⇌ dUTP(3-) + ADP  (intracellular)
   Genes: NMBM01240149_0846

22. CTP aminohydrolase (MNXR1476_i), EC 3.5.4.13
   H(+) + H2O + CTP(3-) ⇌ UTP (3-) + NH4(+)  (intracellular)
   Genes: NMBM01240149_1248

23. UTP:ammonia ligase (ADP-forming) (MNXR1317_i), EC 6.3.4.2
   2 H(+) + CTP(3-) + ADP + phosphate ⇌ UTP (3-) + NH4(+) + ATP  (intracellular)
   Genes: NMBM01240149_0627

24. ATP:UDP phosphotransferase (MNXR55759_i), EC 2.7.4.6
   H(+) + UDP + ATP ⇌ UTP (3-) + ADP  (intracellular)
   Genes: NMBM01240149_0846

25. UTP:L-glutamine amido-ligase (ADP-forming) (MNXR32700_i), EC 6.3.4.2
   2 H(+) + CTP(3-) + ADP + L-glutamate + phosphate ⇌ UTP (3-) + H2O + ATP + L-glutamine zwitterion  (intracellular)
   Genes: NMBM01240149_0627

26. hydrogen-carbonate:L-glutamine amido-ligase (ADP-forming, carbamate-phosphorylating) (MNXR33037_i), EC 6.3.5.5
   H2O + 2 ATP + L-glutamine zwitterion + bicarbonate ⇌ 2 H(+) + carbamoyl phosphate(2-) + 2 ADP + L-glutamate + phosphate  (intracellular)
   Genes: NMBM01240149_0332 or NMBM01240149_0337 or NMBM01240149_0368

27. carbamoyl-phosphate:L-aspartate carbamoyltransferase (MNXR856_i), EC 2.1.3.2
   H(+) + N-carbamoyl-L-aspartate(2-) + phosphate ⇌ carbamoyl phosphate(2-) + L-aspartate(1-)  (intracellular)
   Genes: NMBM01240149_1982 or NMBM01240149_1983

28. (S)-dihydroorotate:fumarate oxidoreductase (MNXR9364_i), EC 1.3.98.1
   orotate + succinate(2-) ⇌ (S)-dihydroorotate + fumarate(2-)  (intracellular)
   Genes: NMBM01240149_1862

29. (S)-dihydroorotate amidohydrolase (MNXR1576_i), EC 3.5.2.3
   H2O + (S)-dihydroorotate ⇌ H(+) + N-carbamoyl-L-aspartate(2-)  (intracellular)
   Genes: NMBM01240149_1410

30. (S)-dihydroorotate:quinone oxidoreductase (MNXR59294_i), EC 1.3.5.2
   orotate + a quinol ⇌ a quinone + (S)-dihydroorotate  (intracellular)
   Genes: NMBM01240149_1862

31. (S)-dihydroorotate:NAD+ oxidoreductase (MNXR5700_i), EC 1.3.1.14, 1.3.3.2, 1.3.99.11
   H(+) + NADH(2-) + orotate ⇌ (S)-dihydroorotate + NAD(+)  (intracellular)
   Genes: NMBM01240149_1862

32. ATP:CDP phosphotransferase (MNXR55760_i), EC 2.7.4.3, 2.7.4.6
   H(+) + CDP + ATP ⇌ CTP(3-) + ADP  (intracellular)
   Genes: NMBM01240149_0846

33. ATP:CMP phosphotransferase (MNXR55182_i), EC 2.7.4.14, 2.7.4.25, 2.7.4.3
   CDP + ADP ⇌ ATP + CMP  (intracellular)
   Genes: NMBM01240149_0853

34. Cytidine-5'-monophosphate phosphohydrolase (MNXR3877_i), EC 3.1.3.1, 3.1.3.2, 3.1.3.5
   H2O + CMP ⇌ cytidine + phosphate  (intracellular)
   Genes: NMBM01240149_0172 or NMBM01240149_0685

35. 2'-Deoxyuridine 5'-diphosphate:oxidized-thioredoxin 2'-oxidoreductase (MNXR55892_i), EC 1.17.4.1
   thioredoxin + UDP ⇌ thioredoxin disulfide + H2O + dUDP  (intracellular)
   Genes: NMBM01240149_0860 or NMBM01240149_0863

36. NADPH:oxidized-thioredoxin oxidoreductase (MNXR5117_i), EC 1.6.4.5, 1.8.1.9
   H(+) + thioredoxin disulfide + NADPH ⇌ thioredoxin + NADP(+)  (intracellular)
   Genes: NMBM01240149_0830

37. 2'-Deoxycytidine diphosphate:oxidized-thioredoxin 2'-oxidoreductase (MNXR55890_i), EC 1.17.4.1
   thioredoxin + CDP ⇌ thioredoxin disulfide + H2O + dCDP  (intracellular)
   Genes: NMBM01240149_0860 or NMBM01240149_0863

38. ATP:dCMP phosphotransferase (MNXR55188_i), EC 2.7.4.14, 2.7.4.25, 2.7.4.-
   dCDP + ADP ⇌ dCMP(2-) + ATP  (intracellular)
   Genes: NMBM01240149_0853

39. 2'-Deoxycytidine 5'-monophosphate phosphohydrolase (MNXR3876_i), EC 3.1.3.-, 3.1.3.5
   H2O + dCMP(2-) ⇌ 2'-deoxycytidine + phosphate  (intracellular)
   Genes: NMBM01240149_0172 or NMBM01240149_0685

40. dCDP nucleotidohydrolase (MNXR55753_i), EC 3.6.1.12, 3.6.1.15, 3.6.1.19, 3.6.1.6, 3.6.1.9
   H2O + dCDP ⇌ H(+) + dCMP(2-) + phosphate  (intracellular)
   Genes: NMBM01240149_0853